L-ascorbate biosynthesis VI (engineered pathway) in an organism or community that the file does not name
Subsystem of Andres (Talon-Jost/SynCom), a genome-scale metabolic model of an organism or community that the file does not name. It holds 12 reactions and 4 genes.

reaction | equation | compartment | EC | gene rule | PMID
L-Arabinono-1,5-lactone lactonohydrolase | H2O + L-Arabinono-1,5-lactone => H+ + L-Arabinonate | cytosol | 3.1.1.17 | - | -
L-Gulono-1,4-lactone lactonohydrolase | H2O + L-Gulonolactone <=> H+ + Gulonate | cytosol | 3.1.1.17 | - | -
epsilon-Caprolactone lactonohydrolase | H2O + 2-Oxepanone => H+ + 6-Hydroxyhexanoate | cytosol | 3.1.1.17 | - | -
L-Dehydroascorbate lactonohydrolase | H2O + Dehydroascorbate => 2,3-Dioxo-L-gulonate | cytosol | 3.1.1.17 | - | -
D-glucose:ubiquinone oxidoreductase | D-Glucose + Q => Gluconolactone + QH2 | cytosol | 1.1.5.2 | gnl_DSMZ_unitig_0_quiver_consensus_5681342_5683657 | -
D-Glucono-1,5-lactone lactonohydrolase | H2O + Gluconolactone => H+ + GLCN | cytosol | 3.1.1.17 | - | -
D-Gluconate:(acceptor) 2-oxidoreductase | H+ + FAD + GLCN => FADH2 + 2-Dehydro-D-gluconate | cytosol | 1.1.99.3 | (gnl_DSMZ_unitig_0_quiver_consensus_5764677_5763517 or gnl_DSMZ_unitig_0_quiver_consensus_73282_74526) and gnl_DSMZ_unitig_0_quiver_consensus_70733_71479 | -
2-dehydro-D-gluconate:NADP+ 2-oxidoreductase | NADP + 2-Dehydro-D-gluconate <=> H+ + NADPH + 2,5-diketo-D-gluconate | cytosol | 1.1.1.274 | - | -
2-dehydro-L-idonate:NADP+ 5-oxidoreductase | H+ + NADPH + 2,5-diketo-D-gluconate <=> NADP + 2-Dehydro-L-gulonate | cytosol | 1.1.1.274 | - | -
2-dehydro-L-idonate:NADP+ 5-oxidoreductase | NADP + 2-Dehydro-D-galactonate <=> H+ + NADPH + 2,5-diketo-D-gluconate | cytosol | 1.1.1.274 | - | -
D-glucose:ubiquinone oxidoreductase | beta-D-Glucose + Q => Gluconolactone + QH2 | cytosol | 1.1.5.2 | gnl_DSMZ_unitig_0_quiver_consensus_5681342_5683657 | -
D-glucose:ubiquinone oxidoreductase | Q + ALPHA-D-GLUCOSE => Gluconolactone + QH2 | cytosol | 1.1.5.2 | gnl_DSMZ_unitig_0_quiver_consensus_5681342_5683657 | -